Cardiolipin Biosynthesis CL(18:4(6Z,9Z,12Z,15Z)/18:2(9Z,12Z)/18:0/18:1(9Z)) (SMP0660456)

Organism: Rattus norvegicus
Category: Metabolite Pathway / Metabolic
Propagated by homology from SMP0219872

Description:
Cardiolipin (CL) is an important component of the inner mitochondrial membrane where it constitutes about 20% of the total lipid composition. It is essential for the optimal function of numerous enzymes that are involved in mitochondrial energy metabolism (Wikipedia). Cardiolipin biosynthesis occurs mainly in the mitochondria, but there also exists an alternative synthesis route for CDP-diacylglycerol that takes place in the endoplasmic reticulum. This second route may supplement this pathway. All membrane-localized enzymes are coloured dark green in the image. First, dihydroxyacetone phosphate (or glycerone phosphate) from glycolysis is used by the cytosolic enzyme glycerol-3-phosphate dehydrogenase [NAD(+)] to synthesize sn-glycerol 3-phosphate. Second, the mitochondrial outer membrane enzyme glycerol-3-phosphate acyltransferase esterifies an acyl-group to the sn-1 position of sn-glycerol 3-phosphate to form 1-acyl-sn-glycerol 3-phosphate (lysophosphatidic acid or LPA). Third, the enzyme 1-acyl-sn-glycerol-3-phosphate acyltransferase converts LPA into phosphatidic acid (PA or 1,2-diacyl-sn-glycerol 3-phosphate) by esterifying an acyl-group to the sn-2 position of the glycerol backbone. PA is then transferred to the inner mitochondrial membrane to continue cardiolipin synthesis. Fourth, magnesium-dependent phosphatidate cytidylyltransferase catalyzes the conversion of PA into CDP-diacylglycerol. Fifth, CDP-diacylglycerol--glycerol-3-phosphate 3-phosphatidyltransferase synthesizes phosphatidylglycerophosphate (PGP). Sixth, phosphatidylglycerophosphatase and protein-tyrosine phosphatase dephosphorylates PGP to form phosphatidylglycerol (PG). Last, cardiolipin synthase catalyzes the synthesis of cardiolipin by transferring a phosphatidyl group from a second CDP-diacylglycerol to PG. It requires a divalent metal cation cofactor.

References:
PMID 15057822, PMID 22673903, PMID 15489334, PMID 15632090